Tyrosine metabolism in Bacillus cereus (strain 03BB102)
Subsystem of Path2Models BMID000000140681, a genome-scale metabolic model of Bacillus cereus (strain 03BB102). It holds 24 reactions and 28 genes.
The model assigns no subsystems; reactions are grouped by the KEGG pathway of their KEGG reaction, so a group may be only a fragment of its pathway. Arrows are two-way because the pipeline did not curate directions.

reaction | equation | compartment | EC | gene rule | PMID
Succinate-semialdehyde:NADP+ oxidoreductase | 2 H(+) + succinate(2-) + NADPH <=> 4-oxobutanoate + H2O + NADP(+) | intracellular | 1.2.1.16, 1.2.1.79 | BCA_0400 or MetaCyc_GH22_380_MONOMER | -
Succinate-semialdehyde:NAD+ oxidoreductase | 2 H(+) + NADH(2-) + succinate(2-) <=> 4-oxobutanoate + H2O + NAD(+) | intracellular | 1.2.1.16, 1.2.1.24 | BCA_0400 | -
3,4-dihydroxyphenylethyleneglycol:NAD+ oxidoreductase | 3,4-dihydroxyphenylethyleneglycol + NAD(+) <=> H(+) + NADH(2-) + 3,4-dihydroxymandelaldehyde | intracellular | 1.1.1.1 | BCA_2350 or BCA_3189 or BCA_3586 or BCA_4483 or MetaCyc_GH22_4418_MONOMER or MetaCyc_GH22_2263_MONOMER or MetaCyc_GH22_2307_MONOMER | -
4-[(1R)-2-Amino-1-hydroxyethyl]-1,2-benzenediol:oxygen oxidoreductase(deaminating)(flavin-containing) | H(+) + H2O + dioxygen + noradrenaline <=> H(+) + NH4(+) + 3,4-dihydroxymandelaldehyde + hydrogen peroxide | intracellular | 1.4.3.4 | BCA_1990 or BCA_2099 or MetaCyc_GH22_1947_MONOMER or MetaCyc_GH22_2056_MONOMER | -
4-[(1R)-1-Hydroxy-2-(methylamino)ethyl]-1,2-benzenediol:oxygen oxidoreductase(deaminating)(flavin-containing) | H2O + R-adrenaline + dioxygen <=> 3,4-dihydroxymandelaldehyde + hydrogen peroxide + methylammonium | intracellular | 1.4.3.4 | BCA_1990 or BCA_2099 or MetaCyc_GH22_1947_MONOMER or MetaCyc_GH22_2056_MONOMER | -
3,4-Dihydroxymandelaldehyde:NAD+ oxidoreductase | H(+) + H(+) + NADH(2-) + 3,4-dihydroxymandelate <=> 3,4-dihydroxymandelaldehyde + H2O + NAD(+) | intracellular | 1.2.1.3, 1.2.1.5 | MetaCyc_GH22_1304_MONOMER or MetaCyc_GH22_2866_MONOMER or MetaCyc_GH22_3598_MONOMER | -
4-hydroxyphenylacetate,NADH:oxygen oxidoreductase (3-hydroxylating) | H2O + (3,4-dihydroxyphenyl)acetate + NAD(+) <=> H(+) + NADH(2-) + dioxygen + 4-hydroxyphenylacetate | intracellular | 1.14.14.9 | BCA_2146 | -
3-Hydroxyphenylacetate,NADH:oxygen oxidoreductase (3-hydroxylating) | H2O + (3,4-dihydroxyphenyl)acetate + NAD(+) <=> H(+) + NADH(2-) + 3-hydroxyphenylacetate + dioxygen | intracellular | 1.14.14.9 | BCA_2146 | -
4-Hydroxyphenylethanol:NAD+ oxidoreductase | H(+) + NADH(2-) + (4-hydroxyphenyl)acetaldehyde <=> 2-(4-hydroxyphenyl)ethanol + NAD(+) | intracellular | 1.1.1.1, 1.1.1.90 | MetaCyc_GH22_4418_MONOMER or MetaCyc_GH22_2263_MONOMER or MetaCyc_GH22_2307_MONOMER | -
3-Methoxy-4-hydroxyphenylglycolaldehyde:NAD+ oxidoreductase | 2 H(+) + NADH(2-) + vanillylmandelate <=> 3-methoxy-4-hydroxyphenylglycolaldehyde + H2O + NAD(+) | intracellular | 1.2.1.3, 1.2.1.5 | MetaCyc_GH22_1304_MONOMER or MetaCyc_GH22_2866_MONOMER or MetaCyc_GH22_3598_MONOMER | -
L-Normetanephrine:oxygen oxidoreductase (deaminating) (copper-containing) | H2O + dioxygen + L-Normetanephrine <=> NH4(+) + 3-methoxy-4-hydroxyphenylglycolaldehyde + hydrogen peroxide | intracellular | 1.4.3.4 | BCA_1990 or BCA_2099 or MetaCyc_GH22_1947_MONOMER or MetaCyc_GH22_2056_MONOMER | -
L-Metanephrine:oxygen oxidoreductase (deaminating) (flavin-containing) | H(+) + H2O + dioxygen + Metanephrine <=> H(+) + 3-methoxy-4-hydroxyphenylglycolaldehyde + hydrogen peroxide + methylammonium | intracellular | 1.4.3.4 | BCA_1990 or BCA_2099 or MetaCyc_GH22_1947_MONOMER or MetaCyc_GH22_2056_MONOMER | -
4-(2-Aminoethyl)-1,2-benzenediol:oxygen oxidoreductase(deaminating)(flavin-containing) | H2O + dopamine + dioxygen <=> 3,4-dihydroxyphenylacetaldehyde + NH4(+) + hydrogen peroxide | intracellular | 1.4.3.21, 1.4.3.4, 1.4.3.6, 1.4.9.2 | BCA_1990 or BCA_2099 or MetaCyc_GH22_1947_MONOMER or MetaCyc_GH22_2056_MONOMER | -
3,4-Dihydroxyphenylacetaldehyde:NAD+ oxidoreductase | 2 H(+) + NADH(2-) + (3,4-dihydroxyphenyl)acetate <=> 3,4-dihydroxyphenylacetaldehyde + H2O + NAD(+) | intracellular | 1.2.1.29, 1.2.1.3, 1.2.1.5 | MetaCyc_GH22_1304_MONOMER or MetaCyc_GH22_2866_MONOMER or MetaCyc_GH22_3598_MONOMER | -
3-Methoxytyramine:oxygen oxidoreductase (deaminating) (copper-containing) | H2O + 3-methoxytyramine + dioxygen <=> NH4(+) + hydrogen peroxide + (4-hydroxy-3-methoxyphenyl)acetaldehyde | intracellular | 1.4.3.4 | BCA_1990 or BCA_2099 | -
Tyramine:oxygen oxidoreductase(deaminating)(flavin-containing) | H2O + dioxygen + tyramine <=> NH4(+) + hydrogen peroxide + (4-hydroxyphenyl)acetaldehyde | intracellular | 1.4.3.21, 1.4.3.22, 1.4.3.4, 1.4.3.6, 1.4.9.2 | BCA_1990 or BCA_2099 | -
L-Tyrosine:oxygen oxidoreductase (deaminating) | H(+) + H2O + dioxygen + L-tyrosine zwitterion <=> H(+) + NH4(+) + 3-(4-hydroxyphenyl)pyruvate + hydrogen peroxide | intracellular | 1.4.3.2 | BCA_1577 or BCA_1604 or BCA_3027 | -
4-Hydroxyphenylpyruvate:oxygen oxidoreductase (hydroxylating,decarboxylating) | CO(2) + homogentisate <=> 3-(4-hydroxyphenyl)pyruvate + dioxygen | intracellular | 1.13.11.27 | BCA_0278 or MetaCyc_GH22_268_MONOMER | -
L-tyrosine:2-oxoglutarate aminotransferase | 2-oxoglutarate + L-tyrosine zwitterion <=> 3-(4-hydroxyphenyl)pyruvate + L-glutamate | intracellular | 2.6.1.1, 2.6.1.5, 2.6.1.57, 2.6.1.9 | BCA_1604 or BCA_1577 or BCA_3027 | -
L-tyrosine:pyruvate aminotransferase | pyruvate + L-tyrosine zwitterion <=> 3-(4-hydroxyphenyl)pyruvate + L-alanine zwitterion | intracellular | 2.6.1.58 | BCA_1577 or BCA_1604 or BCA_3027 | -
Homogentisate:oxygen 1,2-oxidoreductase (decyclizing) | H(+) + 4-maleylacetoacetate <=> homogentisate + dioxygen | intracellular | 1.13.11.5 | BCA_0280 or MetaCyc_GH22_270_MONOMER | -
R04777 | H(+) + CoA + p-Hydroxyphenylacetylglycine <=> glycine + 4-Hydroxyphenylacetyl-CoA | intracellular | 2.3.1.- | BCA_1402 | -
R03943 | H(+) + S-adenosyl-L-homocysteine + Hordenine <=> S-adenosyl-L-methionine + N-methyltyraminium | intracellular | 2.1.1.- | BCA_2024 | -
4-fumarylacetoacetate fumarylhydrolase | H2O + 4-fumarylacetoacetate(2-) <=> H(+) + acetoacetate + fumarate(2-) | intracellular | 3.7.1.2 | MetaCyc_GH22_269_MONOMER or MetaCyc_GH22_1159_MONOMER | -